PROTEIN MODIFICATION in an organism or community that the file does not name
Subsystem of reduced_model_CF_WT_P2_Bio143 (LewisLabUCSD/iCHO3K), a genome-scale metabolic model of an organism or community that the file does not name. It holds 3 reactions and 199 genes.

1. [Protein ADP-Ribosylarginine] Hydrolase (HMR_7624)
   h2o + protein-omega-n-(adenosine-5'-diphosphate-d-ribosyl)-l-arginine → protein-l-arginine + adpribose c15h21n5o14p2  (cytosol)
   Genes: Adprh

2. Receptor Protein-Tyrosine Kinase (HMR_7617)
   atp c10h12n5o13p3 + protein-tyrosine → adp c10h12n5o10p2 + protein tyrosine phosphate  (cytosol)
   Genes: Fgr or Matk or Dyrk4 or Btk or Fyn or Clk1 or Insrr or Musk or Map2k3 or Flt4 or Epha3 or Ros1 or Styk1 or Tnk2 or Ltk or Erbb3 or Map2k4 or Tie1 or Fgfr2 or Fgfr3 or Tesk2 or Epha8 or LOC100774072 or Map2k7 or Fgfr1 or Tyro3 or Jak2 or Abl1 or Ptk6 or Hck or Bmx or Flt1 or Csk or Dyrk1b or Tyk2 or Jak3 or Met or Ephb6 or Tesk1 or LOC100771767 or Frk or LOC100774485 or Ttk or Clk4 or Itk or Pdgfrb or LOC100767740 or Epha4 or Tek or Ptk2b or Flt3 or Map2k2 or Dyrk2 or Kdr or Ephb2 or Pdgfra or Epha7 or Tec or Blk or Map2k5 or Igf1r or Ntrk3 or Erbb2 or Lmtk3 or Epha2 or Abl2 or Dyrk3 or Epha5 or Egfr or Epha1 or Fer or Mertk or Ephb1 or Kit or Dyrk1a or Fgfr4 or Jak1 or Ddr2 or Mst1r or Lmtk2 or Syk or Ret or Axl or Spryd3 or Pbk or Ror2 or Ptk2 or Alk or Insr or Peak1 or Tnk1 or Clk2 or Erbb4 or Clk3 or Prag1 or Fes or Csf1r or Ephb3 or Lck or Epha10 or Ror1 or Ephb4 or Src or Ntrk1 or Ddr1 or Lyn

3. Protein-Tyrosine-Phosphate Phosphohydrolase (HMR_7618)
   h2o + protein tyrosine phosphate → phosphate + protein-tyrosine  (cytosol)
   Genes: Mtmr3 or Ptprz1 or Ptpro or Cdkn3 or Ptprn2 or Dusp9 or Mtmr4 or Ptpn5 or Eya4 or Ptp4a2 or LOC100755361 or Dusp15 or Ssh2 or Dusp4 or Ptpre or Ptpn4 or LOC100757114 or Dusp18 or Dusp19 or Dusp2 or LOC100758361 or Ptpn20 or Dusp5 or Ptpn12 or Ptpn6 or Dusp22 or Cdc14b or Ubash3a or Ptprd or LOC100760949 or Ptpn1 or Dusp3 or Ptprg or Ptpn14 or Dusp26 or Ptprm or Ptprc or Ssh3 or LOC100762307 or Ptpn7 or Ptpn22 or Ptp4a1 or LOC100763249 or Dusp29 or Ptpmt1 or Pten or LOC100764354 or Dusp6 or Ptpn23 or Ptprr or Ptprh or Ptprb or Ptpn3 or Ptprj or Dusp7 or Cdc25b or Ptpn9 or LOC100766206 or Ptprf or Epm2a or Ptpru or Cdc25a or Dusp14 or Styxl2 or Dusp8 or LOC100768982 or Eya2 or Dusp1 or Ptpra or Pgp or Ptprs or Dusp11 or Ptpn11 or Dusp23 or Eya3 or Ptprt or Cdc14a or Eya1 or Ptp4a3 or Ssh1 or Ptpn18 or Cdc25c or Acp1 or Dusp10 or Ptprq or Dusp16 or Dusp12 or LOC103158664 or Ptpn2 or Ptpn21 or LOC113830718 or Dusp28

Genes: Fgr, Matk, Dyrk4, Btk, Fyn, Clk1, Insrr, Musk, Map2k3, Flt4, Epha3, Ros1, Styk1, Tnk2, Ltk, Erbb3, Map2k4, Tie1, Fgfr2, Fgfr3, Tesk2, Epha8, LOC100774072, Map2k7, Fgfr1, Tyro3, Jak2, Abl1, Ptk6, Hck, Bmx, Flt1, Csk, Dyrk1b, Tyk2, Jak3, Met, Ephb6, Tesk1, LOC100771767, Frk, LOC100774485, Ttk, Clk4, Itk, Pdgfrb, LOC100767740, Epha4, Tek, Ptk2b, Flt3, Map2k2, Dyrk2, Kdr, Ephb2, Pdgfra, Epha7, Tec, Blk, Map2k5, Igf1r, Ntrk3, Erbb2, Lmtk3, Epha2, Abl2, Dyrk3, Epha5, Egfr, Epha1, Fer, Mertk, Ephb1, Kit, Dyrk1a, Fgfr4, Jak1, Ddr2, Mst1r, Lmtk2, Syk, Ret, Axl, Spryd3, Pbk, Ror2, Ptk2, Alk, Insr, Peak1, Tnk1, Clk2, Erbb4, Clk3, Prag1, Fes, Csf1r, Ephb3, Lck, Epha10, Ror1, Ephb4, Src, Ntrk1, Ddr1, Lyn, Mtmr3, Ptprz1, Ptpro, Cdkn3, Ptprn2, Dusp9, Mtmr4, Ptpn5, Eya4, Ptp4a2, LOC100755361, Dusp15, Ssh2, Dusp4, Ptpre, Ptpn4, LOC100757114, Dusp18, Dusp19, Dusp2, LOC100758361, Ptpn20, Dusp5, Ptpn12, Ptpn6, Dusp22, Cdc14b, Ubash3a, Ptprd, LOC100760949, Ptpn1, Dusp3, Ptprg, Ptpn14, Dusp26, Ptprm, Ptprc, Ssh3, LOC100762307, Ptpn7, Ptpn22, Ptp4a1, LOC100763249, Dusp29, Ptpmt1, Pten, LOC100764354, Dusp6, Ptpn23, Ptprr, Ptprh, Ptprb, Ptpn3, Ptprj, Dusp7, Cdc25b, Ptpn9, LOC100766206, Ptprf, Epm2a, Ptpru, Cdc25a, Dusp14, Styxl2, Dusp8, LOC100768982, Eya2, Dusp1, Ptpra, Pgp, Ptprs, Dusp11, Ptpn11, Dusp23, Eya3, Ptprt, Cdc14a, Eya1, Ptp4a3, Ssh1, Ptpn18, Cdc25c, Acp1, Dusp10, Ptprq, Dusp16, Dusp12, LOC103158664, Ptpn2, Ptpn21, LOC113830718, Dusp28, Adprh